One subsystem of filtered-Reactions.tbl (DriesClose/Validation-PaRMMoSaHN), a genome-scale metabolic model of an organism or community that the file does not name: 8 reactions and 8 genes.

1. hydrogen-carbonate:L-glutamine amido-ligase (ADP-forming, carbamate-phosphorylating), EC 6.3.5.5, 2.7.2.9
   H2O + 2 ATP + L-Glutamine + H2CO3 -> Phosphate + 2 H+ + 2 ADP + L-Glutamate + Carbamoylphosphate  (cytosol)
   Genes: HFBJIN_00190 and HFBJIN_00195

2. Acetyl-CoA:L-glutamate N-acetyltransferase, EC 2.3.1.1
   L-Glutamate + Acetyl-CoA -> H+ + CoA + N-Acetyl-L-glutamate  (cytosol)
   Genes: HFBJIN_22975

3. ATP:N-acetyl-L-glutamate 5-phosphotransferase, EC 2.7.2.8
   ATP + N-Acetyl-L-glutamate <-> ADP + n-acetylglutamyl-phosphate  (cytosol)
   Genes: HFBJIN_22980

4. N-acetyl-L-glutamate-5-semialdehyde:NADP+ 5-oxidoreductase (phosphrylating), EC 1.2.1.38
   Phosphate + NADP + 2-Acetamido-5-oxopentanoate <-> H+ + NADPH + n-acetylglutamyl-phosphate  (cytosol)
   Genes: HFBJIN_22970

5. N2-Acetyl-L-ornithine:2-oxoglutarate aminotransferase, EC 2.6.1.11, 2.6.1.69
   2-Oxoglutarate + N-Acetylornithine <-> L-Glutamate + 2-Acetamido-5-oxopentanoate  (cytosol)
   Genes: HFBJIN_22985

6. L-Citrulline:L-aspartate ligase (AMP-forming), EC 6.3.4.5
   ATP + L-Aspartate + Citrulline -> PPi + 2 H+ + AMP + L-Argininosuccinate  (cytosol)
   Genes: HFBJIN_22960

7. 2-(Nomega-L-arginino)succinate arginine-lyase (fumarate-forming), EC 4.3.2.1
   L-Argininosuccinate <-> Fumarate + L-Arginine  (cytosol)
   Genes: HFBJIN_22965

8. rxn07456, EC 6.3.5.5, 2.7.2.9
   NH3 + 2 ATP + H2CO3 -> Phosphate + 2 H+ + 2 ADP + Carbamoylphosphate  (cytosol)
   Genes: HFBJIN_00190 and HFBJIN_00195

Subsystem: L-arginine biosynthesis III (via N-acetyl-L-citrulline)